Starch and sucrose metabolism in Escherichia coli 2749250
Subsystem of AGORA2 Escherichia coli 2749250, a genome-scale metabolic model of Escherichia coli 2749250, version 2.01. It holds 27 reactions and 34 genes.

- cellobiose + H2O -> 2 D-glucose in the cytosol. 1,4-beta-D-Glucan glucohydrolase (EC 3.2.1.21), encoded by WP_001461222.1. MetaNetX MNXR6106.
- H2O + alpha-Methyl-D-glucoside <-> D-glucose + methanol in the cytosol. beta-glucosidase (methyl-alpha-D-glucoside) (EC 3.2.1.21), encoded by WP_001461222.1. MetaNetX MNXR94312.
- H2O + beta-Methylglucoside <-> D-glucose + methanol in the cytosol. beta-glucosidase (EC 3.2.1.21), encoded by WP_001461222.1. MetaNetX MNXR94313.
- Maltose + phosphate <-> beta D-Glucose 1-phosphate + D-glucose in the cytosol. Maltose phosphorylase (EC 2.4.1.8), encoded by EC2749250_RS16850 and EC2749250_RS16850. MetaNetX MNXR93724.
- phosphate + Trehalose <-> beta D-Glucose 1-phosphate + D-glucose in the cytosol. alpha,alpha-Trehalose:orthophosphate beta-D-glucosyltransferase (EC 2.4.1.64), encoded by EC2749250_RS16850 and EC2749250_RS16850. MetaNetX MNXR93767.
- 2 Sucrose <-> 1F-beta-D-Fructosylsucrose + D-glucose in the cytosol. Sucrose:sucrose 1F-beta-D-fructosyltransferase, encoded by WP_001297200.1 or EC2749250_RS19065.
- ATP + cellobiose -> 6-Phospho-beta-D-glucosyl-(1,4)-D-glucose + ADP + H+ in the cytosol. beta-glucoside kinase, cellobiose kinase, encoded by EC2749250_RS0124385 or WP_001116551.1. MetaNetX MNXR26477.
- ADP alpha-D-glucoside(2-) -> ADP + Glycogen + H+ in the cytosol. glycogen synthase (ADPGlc) (EC 2.4.1.21), encoded by EC2749250_RS05855. MetaNetX MNXR80378.
- Glycogen + phosphate -> D-Glucose 1-phosphate in the cytosol. glycogen phosphorylase, encoded by (EC2749250_RS05920 or WP_001731549.1) or (EC2749250_RS05860 or WP_001731553.1). MetaNetX MNXR93939.
- 3-Phospho-D-glyceroyl phosphate + D-Glucose 1-phosphate -> 3-Phospho-D-glycerate + Alpha-D-Glucose 1,6-bisphosphate in the cytosol. 3 phospho D glyceroyl phosphate alpha D glucose 1 phosphate 6 phosphotransferase, encoded by EC2749250_RS04005.
- 2 D-Glucose 1-phosphate + H+ -> Alpha-D-Glucose 1,6-bisphosphate + D-glucose in the cytosol. D Glucose 1 phosphate D glucose 1 phosphate 6 phosphotransferase irreversible, encoded by WP_001296796.1.
- maltopentaose + phosphate <-> D-Glucose 1-phosphate + Maltotetraose in the cytosol. Maltodextrin phosphorylase (maltopentaose) (EC 2.4.1.1), encoded by EC2749250_RS05920 or WP_001731549.1. MetaNetX MNXR83380.
- Maltohexaose + phosphate <-> D-Glucose 1-phosphate + maltopentaose in the cytosol. Maltodextrin phosphorylase (maltohexaose) (EC 2.4.1.1), encoded by WP_001731549.1 or EC2749250_RS05920. MetaNetX MNXR39735.
- maltoheptaose + phosphate <-> D-Glucose 1-phosphate + Maltohexaose in the cytosol. Maltodextrin phosphorylase (maltoheptaose) (EC 2.4.1.1), encoded by EC2749250_RS05920 or WP_001731549.1. MetaNetX MNXR39736.
- Maltose + Maltohexaose -> D-glucose + maltoheptaose in the cytosol. Amylomaltase (maltohexaose) (EC 2.4.1.25), encoded by EC2749250_RS05925. MetaNetX MNXR94166.
- Maltose + maltopentaose -> D-glucose + Maltohexaose in the cytosol. Amylomaltase (maltopentaose) (EC 2.4.1.25), encoded by EC2749250_RS05925. MetaNetX MNXR94165.
- Maltose + Maltotetraose -> D-glucose + maltopentaose in the cytosol. Amylomaltase (maltotetraose) (EC 2.4.1.25), encoded by EC2749250_RS05925. MetaNetX MNXR94164.
- H2O + Maltose 6-phosphate -> D-Glucose 6-phosphate + D-glucose in the cytosol. maltose-6-phosphate hydrolase (EC 3.2.1.122), no gene assigned. MetaNetX MNXR93691.
- D-Glucose 6-phosphate + UDPglucose -> H+ + alpha,alpha-Trehalose 6-phosphate + UDP in the cytosol. alpha,alpha-trehalose-phosphate synthase (UDP-forming) (EC 2.4.1.15), encoded by EC2749250_RS14105. MetaNetX MNXR69996.
- H2O + alpha,alpha-Trehalose 6-phosphate -> D-Glucose 6-phosphate + D-glucose in the cytosol. trehalose-6-phosphate hydrolase (EC 3.2.1.93), encoded by EC2749250_RS02305. MetaNetX MNXR93690.
- H2O + alpha,alpha-Trehalose 6-phosphate -> phosphate + Trehalose in the cytosol. trehalose-phosphatase (EC 3.1.3.12), encoded by WP_001295645.1 or EC2749250_RS14100. MetaNetX MNXR5121.
- Trehalose <-> Maltose in the cytosol. maltose trehalose isomerase (EC 5.4.99.16), encoded by WP_000073243.1 or EC2749250_RS08385. MetaNetX MNXR3648.
- Maltose + maltotriose -> D-glucose + Maltotetraose in the cytosol. Amylomaltase (maltotriose) (EC 2.4.1.25), encoded by EC2749250_RS05925. MetaNetX MNXR94163.
- H2O + Maltose -> 2 D-glucose in the cytosol. Alpha-Glucosidase (EC 3.2.1.20), encoded by (WP_001731488.1 or WP_000380839.1) or EC2749250_RS21835 or (EC2749250_RS11115 or WP_000648996.1). KEGG R00028; MetaNetX MNXR101350.
- Acetyl-CoA + Maltose <-> Acetyl-maltose + CoA in the cytosol. maltose O-acetyltransferase (EC 2.3.1.79), encoded by WP_000102568.1 or EC2749250_RS21545. MetaNetX MNXR3392.
- H2O + Trehalose -> 2 D-glucose in the cytosol. Alpha, Alpha-Trehalase (EC 3.2.1.28), encoded by (EC2749250_RS17525 or WP_000934218.1 or WP_000841714.1) or EC2749250_RS05555 or (WP_001731031.1 or EC2749250_RS15500). KEGG R06103; MetaNetX MNXR95163.
- H2O + UDPglucose -> D-Glucose 1-phosphate + 2 H+ + UMP in the cytosol. UDPglucose Pyrophosphohydrolase (EC 3.6.1.45, 3.6.1.8, 3.6.1.9), encoded by EC2749250_RS21440. KEGG R00287; MetaNetX MNXR105070.